One subsystem of AAA044D11 (joshamilton/Hamilton_acI_2017), a genome-scale metabolic model of an organism or community that the file does not name: 4 reactions and 3 genes.
The model file names no subsystems; reactions are grouped by the subsystem or pathway that their identifiers have in BiGG, VMH, KEGG or MetaCyc, so a group may be only a fragment of its pathway.

1. Phosphoenolpyruvate:D-erythrose-4-phosphate, EC 2.5.1.54, 4.1.2.15
   Phosphoenolpyruvate + D-Erythrose4-phosphate → DAHP  (cytosol)
   Genes: unknown genes and AAA044D11_CDS_1737

2. L-arogenate:NAD+ oxidoreductase, EC 1.3.1.43, 1.3.1.79
   Pretyrosine → L-Tyrosine  (cytosol)
   Genes: AAA044D11_CDS_1270

3. L-arogenate:NAD+ oxidoreductase, EC 1.3.1.78, 1.3.1.79
   Pretyrosine → L-Tyrosine  (cytosol)
   Genes: AAA044D11_CDS_1270

4. Chorismate pyruvatemutase, EC 5.4.99.5
   Chorismate → Prephenate  (cytosol)
   Genes: AAA044D11_CDS_1271

Genes: AAA044D11_CDS_1737, AAA044D11_CDS_1270, AAA044D11_CDS_1271

Subsystem: Phenylalanine, tyrosine and tryptophan biosynthesis